One subsystem of MGYG000314960.gff (ParkinsonLab/ChickenGIT_modeling), a genome-scale metabolic model of an organism or community that the file does not name: 5 reactions and 4 genes.

1. ATP phosphohydrolase (protein-secreting), EC 7.6.2.2, 3.6.3.44
   H2O + ATP → Phosphate + H+ + ADP  (cytosol)
   Genes: MGYG000314960_43_3672_5198 or MGYG000314960_43_5683_7137

2. UDP-N-acetyl-D-glucosamine 2-epimerase, EC 5.1.3.14
   H2O + UDP-N-acetylglucosamine → UDP + N-Acetyl-D-mannosamine  (cytosol)
   Genes: MGYG000314960_10_20410_19304

3. UDP-N-acetyl-D-glucosamine 2-epimerase, EC 5.1.3.14
   UDP-N-acetylglucosamine ⇌ UDP-N-acetyl-D-mannosamine  (cytosol)
   Genes: MGYG000314960_10_20410_19304

4. N-acetyl-D-mannosamine N-acetylmannosaminohydrolase, EC 5.1.3.14
   H2O + UDP-N-acetyl-D-mannosamine → UDP + N-Acetyl-D-mannosamine  (cytosol)
   Genes: MGYG000314960_10_20410_19304

5. UDP-N-acetyl-D-glucosamine:undecaprenyl-phosphate N-acetyl-D-glucosamine phosphotransferase, EC 2.7.8.33
   UDP-N-acetylglucosamine + Undecaprenylphosphate ⇌ UMP + Undecaprenyl diphospho N-acetyl-glucosamine  (cytosol)
   Genes: MGYG000314960_10_36286_35435

Genes: MGYG000314960_43_3672_5198, MGYG000314960_43_5683_7137, MGYG000314960_10_20410_19304, MGYG000314960_10_36286_35435

Subsystem: poly(ribitol phosphate) wall teichoic acid biosynthesis II (S. aureus)